One subsystem of ecoli_k12 (kshitijtandon/fisabio-gapseq-workshop), a genome-scale metabolic model of an organism or community that the file does not name: 70 reactions and 13 genes.

1. Trehalose-6-phosphate phosphohydrolase, EC 3.1.3.12
   H2O + Trehalose 6-phosphate → Phosphate + TRHL  (cytosol)
   Genes: NP_416411.1

2. Dodecanoyl-[acyl-carrier protein]:malonyl-CoA C-acyltransferase(decarboxylating, oxoacyl- and enoyl-reducing), EC 1.3.1.9
   H+ + NADH + (2E)-Dodecenoyl-[acp] → NAD + Dodecanoyl-ACP  (cytosol)
   Genes: NP_414579.4 or NP_416216.5 or NP_416319.1 or NP_415804.1

3. dodecanoyl-[acyl-carrier-protein]:malonyl-[acyl-carrier-protein] C-acyltransferase (decarboxylating), EC 2.3.1.180
   H+ + Dodecanoyl-ACP + Malonyl-acyl-carrierprotein- → CO2 + 3-oxotetradecanoyl-acp + ACP  (cytosol)
   Genes: NP_414579.4 or NP_416216.5 or NP_416319.1 or NP_415609.1 or NP_415613.1 or NP_416826.1

4. (3R)-3-Hydroxytetradecanoyl-[acyl-carrier-protein]:NADP+ oxidoreductase, EC 1.1.1.100
   NADP + HMA ⇌ H+ + NADPH + 3-oxotetradecanoyl-acp  (cytosol)
   Genes: NP_414579.4 or NP_416216.5 or NP_416319.1 or NP_415611.1

5. acetyl-CoA:[acyl-carrier-protein] S-acetyltransferase, EC 2.3.1.180
   Acetyl-CoA + ACP ⇌ CoA + Acetyl-ACP  (cytosol)
   Genes: NP_414579.4 or NP_416216.5 or NP_416319.1 or NP_415609.1

6. Acyl-[acyl-carrier-protein]:malonyl-[acyl-carrier-protein] C-acyltransferase (decarboxylating), EC 2.3.1.180
   H+ + Malonyl-acyl-carrierprotein- + Acetyl-ACP → CO2 + Acetoacetyl-ACP + ACP  (cytosol)
   Genes: NP_414579.4 or NP_416216.5 or NP_416319.1 or NP_415609.1 or NP_415613.1 or NP_416826.1

7. (3R)-3-Hydroxybutanoyl-[acyl-carrier protein]:NADP+ oxidoreductase, EC 1.1.1.100
   NADP + (R)-3-Hydroxybutanoyl-[acyl-carrier protein] ⇌ H+ + NADPH + Acetoacetyl-ACP  (cytosol)
   Genes: NP_414579.4 or NP_416216.5 or NP_416319.1 or NP_415611.1

8. Malonyl-CoA:[acyl-carrier-protein] S-malonyltransferase, EC 2.3.1.39
   Malonyl-CoA + ACP → CoA + Malonyl-acyl-carrierprotein-  (cytosol)
   Genes: NP_414579.4 or NP_416216.5 or NP_416319.1 or NP_415610.1

9. Octanoyl-[acyl-carrier protein]:malonyl-[acyl-carrier-protein] C-acyltransferase (decarboxylating), EC 2.3.1.180
   H+ + Octanoyl-ACP + Malonyl-acyl-carrierprotein- → CO2 + 3-oxodecanoyl-acp + ACP  (cytosol)
   Genes: NP_414579.4 or NP_416216.5 or NP_416319.1 or NP_415609.1 or NP_415613.1 or NP_416826.1

10. (3R)-3-Hydroxydecanoyl-[acyl-carrier-protein]:NADP+ oxidoreductase, EC 1.1.1.100
   H+ + NADPH + 3-oxodecanoyl-acp → NADP + (R)-3-Hydroxydecanoyl-[acyl-carrier protein]  (cytosol)
   Genes: NP_414579.4 or NP_416216.5 or NP_416319.1 or NP_415611.1

11. (3R)-3-Hydroxybutanoyl-[acyl-carrier-protein] hydro-lyase, EC 4.2.1.59, 4.2.1.58, 4.2.1.60, 4.2.1.61
   (R)-3-Hydroxydecanoyl-[acyl-carrier protein] ⇌ H2O + (2E)-Decenoyl-[acp]  (cytosol)
   Genes: NP_414579.4 or NP_416216.5 or NP_416319.1 or NP_414722.1 or NP_415474.1

12. Decanoyl-[acyl-carrier protein]:malonyl-CoA C-acyltransferase(decarboxylating, oxoacyl- and enoyl-reducing), EC 1.3.1.9
   H+ + NADH + (2E)-Decenoyl-[acp] → NAD + Decanoyl-ACP  (cytosol)
   Genes: NP_414579.4 or NP_416216.5 or NP_416319.1 or NP_415804.1

13. Decanoyl-[acyl-carrier protein]:malonyl-[acyl-carrier-protein] C-acyltransferase (decarboxylating), EC 2.3.1.180
   H+ + Decanoyl-ACP + Malonyl-acyl-carrierprotein- → CO2 + 3-oxododecanoyl-acp + ACP  (cytosol)
   Genes: NP_414579.4 or NP_416216.5 or NP_416319.1 or NP_415609.1 or NP_415613.1 or NP_416826.1

14. (3R)-3-Hydroxydodecanoyl-[acyl-carrier-protein]:NADP+ oxidoreductase, EC 1.1.1.100
   NADP + D-3-Hydroxydodecanoyl-[acp] ⇌ H+ + NADPH + 3-oxododecanoyl-acp  (cytosol)
   Genes: NP_414579.4 or NP_416216.5 or NP_416319.1 or NP_415611.1

15. Tetradecanoyl-[acyl-carrier protein]:malonyl-[acyl-carrier-protein] C-acyltransferase (decarboxylating), EC 2.3.1.180
   H+ + Myristoyl-ACP + Malonyl-acyl-carrierprotein- → CO2 + 3-oxohexadecanoyl-acp + ACP  (cytosol)
   Genes: NP_414579.4 or NP_416216.5 or NP_416319.1 or NP_415609.1 or NP_415613.1 or NP_416826.1

16. (3R)-3-Hydroxypalmitoyl-[acyl-carrier-protein]:NADP+ oxidoreductase, EC 1.1.1.100
   NADP + R-3-hydroxypalmitoyl-acyl-carrierprotein- ⇌ H+ + NADPH + 3-oxohexadecanoyl-acp  (cytosol)
   Genes: NP_414579.4 or NP_416216.5 or NP_416319.1 or NP_415611.1

17. butyryl-[acyl-carrier protein]:malonyl-[acyl-carrier-protein] C-acyltransferase (decarboxylating), EC 2.3.1.180
   H+ + Butyryl-ACP + Malonyl-acyl-carrierprotein- → CO2 + 3-Oxohexanoyl-[acp] + ACP  (cytosol)
   Genes: NP_414579.4 or NP_416216.5 or NP_416319.1 or NP_415609.1 or NP_415613.1 or NP_416826.1

18. (3R)-3-Hydroxyhexanoyl-[acyl-carrier-protein]:NADP+ oxidoreductase, EC 1.1.1.100
   NADP + D-3-Hydroxyhexanoyl-[acp] ⇌ H+ + NADPH + 3-Oxohexanoyl-[acp]  (cytosol)
   Genes: NP_414579.4 or NP_416216.5 or NP_416319.1 or NP_415611.1

19. hexanoyl-[acyl-carrier protein]:malonyl-[acyl-carrier-protein] C-acyltransferase (decarboxylating), EC 2.3.1.180
   H+ + Hexanoyl-ACP + Malonyl-acyl-carrierprotein- → CO2 + 3-oxooctanoyl-acp + ACP  (cytosol)
   Genes: NP_414579.4 or NP_416216.5 or NP_416319.1 or NP_415609.1 or NP_415613.1 or NP_416826.1

20. (3R)-3-Hydroxyoctanoyl-[acyl-carrier-protein]:NADP+ oxidoreductase, EC 1.1.1.100
   NADP + (R)-3-Hydroxyoctanoyl-[acyl-carrier protein] ⇌ H+ + NADPH + 3-oxooctanoyl-acp  (cytosol)
   Genes: NP_414579.4 or NP_416216.5 or NP_416319.1 or NP_415611.1

21. 3-oxoacyl-[acyl-carrier-protein] synthase (n-C12:1), EC 2.3.1.41
   H+ + Malonyl-acyl-carrierprotein- + cis-dec-3-enoyl-[acyl-carrier protein] → CO2 + ACP + 3-oxo-cis-dodec-5-enoyl-[acyl-carrier protein]  (cytosol)
   Genes: NP_415613.1 or NP_416826.1

22. 3-oxoacyl-[acyl-carrier-protein] reductase (n-C12:1), EC 1.1.1.100
   H+ + NADPH + 3-oxo-cis-dodec-5-enoyl-[acyl-carrier protein] ⇌ NADP + (R)-3-hydroxy-cis-dodec-5-enoyl-[acyl-carrier protein]  (cytosol)
   Genes: NP_415611.1

23. 3-hydroxyacyl-[acyl-carrier-protein] dehydratase (n-C12:1), EC 4.2.1.59, 4.2.1.58, 4.2.1.60, 4.2.1.61
   (R)-3-hydroxy-cis-dodec-5-enoyl-[acyl-carrier protein] → H2O + trans-3-cis-5-dodecenoyl-[acyl-carrier protein]  (cytosol)
   Genes: NP_414722.1 or NP_415474.1

24. enoyl-[acyl-carrier-protein] reductase (NADH) (n-C12:1), EC 1.3.1.9
   H+ + NADH + trans-3-cis-5-dodecenoyl-[acyl-carrier protein] ⇌ NAD + cis-dodec-5-enoyl-[acyl-carrier protein]  (cytosol)
   Genes: NP_415804.1

25. 3-oxoacyl-[acyl-carrier-protein] synthase (n-C14:1), EC 2.3.1.41
   H+ + Malonyl-acyl-carrierprotein- + cis-dodec-5-enoyl-[acyl-carrier protein] → CO2 + ACP + 3-oxo-cis-myristol-7-eoyl-[acyl-carrier protein]  (cytosol)
   Genes: NP_415613.1 or NP_416826.1

26. 3-oxoacyl-[acyl-carrier-protein] reductase (n-C14:1), EC 1.1.1.100
   H+ + NADPH + 3-oxo-cis-myristol-7-eoyl-[acyl-carrier protein] ⇌ NADP + (R)-3-hydroxy-cis-myristol-7-eoyl-[acyl-carrier protein]  (cytosol)
   Genes: NP_415611.1

27. 3-hydroxyacyl-[acyl-carrier-protein] dehydratase (n-C14:1), EC 4.2.1.59, 4.2.1.58, 4.2.1.60, 4.2.1.61
   (R)-3-hydroxy-cis-myristol-7-eoyl-[acyl-carrier protein] → H2O + trans-3-cis-7-myristoleoyl-[acyl-carrier protein]  (cytosol)
   Genes: NP_414722.1 or NP_415474.1

28. enoyl-[acyl-carrier-protein] reductase (NADH) (n-C14:1), EC 1.3.1.9
   H+ + NADH + trans-3-cis-7-myristoleoyl-[acyl-carrier protein] ⇌ NAD + Tetradecenoyl-ACP  (cytosol)
   Genes: NP_415804.1

29. 3-oxoacyl-[acyl-carrier-protein] synthase (n-C16:1), EC 2.3.1.41
   H+ + Malonyl-acyl-carrierprotein- + Tetradecenoyl-ACP → CO2 + ACP + 3-oxo-cis-palm-9-eoyl-[acyl-carrier protein]  (cytosol)
   Genes: NP_415613.1 or NP_416826.1

30. 3-oxoacyl-[acyl-carrier-protein] reductase (n-C16:1), EC 1.1.1.100
   H+ + NADPH + 3-oxo-cis-palm-9-eoyl-[acyl-carrier protein] ⇌ NADP + (R)-3-hydroxy-cis-palm-9-eoyl-[acyl-carrier protein]  (cytosol)
   Genes: NP_415611.1

31. 3-hydroxyacyl-[acyl-carrier-protein] dehydratase (n-C16:1), EC 4.2.1.59, 4.2.1.58, 4.2.1.60, 4.2.1.61
   (R)-3-hydroxy-cis-palm-9-eoyl-[acyl-carrier protein] → H2O + trans-3-cis-9-palmitoleoyl-[acyl-carrier protein]  (cytosol)
   Genes: NP_414722.1 or NP_415474.1

32. enoyl-[acyl-carrier-protein] reductase (NADH) (n-C16:1), EC 1.3.1.9
   H+ + NADH + trans-3-cis-9-palmitoleoyl-[acyl-carrier protein] ⇌ NAD + Hexadecenoyl-ACP  (cytosol)
   Genes: NP_415804.1

33. 3-oxoacyl-[acyl-carrier-protein] synthase (n-C18:1), EC 2.3.1.41
   H+ + Malonyl-acyl-carrierprotein- + Hexadecenoyl-ACP → CO2 + ACP + 3-oxo-cis-vacc-11-enoyl-[acyl-carrier protein]  (cytosol)
   Genes: NP_415613.1 or NP_416826.1

34. 3-oxoacyl-[acyl-carrier-protein] reductase (n-C18:1), EC 1.1.1.100
   H+ + NADPH + 3-oxo-cis-vacc-11-enoyl-[acyl-carrier protein] ⇌ NADP + (R)-3-hydroxy-cis-vacc-11-enoyl-[acyl-carrier protein]  (cytosol)
   Genes: NP_415611.1

35. 3-hydroxyacyl-[acyl-carrier-protein] dehydratase (n-C18:1), EC 4.2.1.59, 4.2.1.58, 4.2.1.60, 4.2.1.61
   (R)-3-hydroxy-cis-vacc-11-enoyl-[acyl-carrier protein] → H2O + trans-3-cis-11-vacceoyl-[acyl-carrier protein]  (cytosol)
   Genes: NP_414722.1 or NP_415474.1

36. enoyl-[acyl-carrier-protein] reductase (NADH) (n-C18:1), EC 1.3.1.9
   H+ + NADH + trans-3-cis-11-vacceoyl-[acyl-carrier protein] ⇌ NAD + Octadecenoyl-ACP  (cytosol)
   Genes: NP_415804.1

37. 3-oxoacyl-[acyl-carrier-protein] synthase (n-C18:0), EC 2.3.1.41
   H+ + Malonyl-acyl-carrierprotein- + Palmitoyl-ACP → CO2 + ACP + 3-Oxooctadecanoyl-[acyl-carrier protein]  (cytosol)
   Genes: NP_415613.1 or NP_416826.1

38. 3-oxoacyl-[acyl-carrier-protein] reductase (n-C18:0), EC 1.1.1.100
   H+ + NADPH + 3-Oxooctadecanoyl-[acyl-carrier protein] ⇌ NADP + R-3-Hydroxyoctadecanoyl-acyl-carrierprotein-  (cytosol)
   Genes: NP_415611.1

39. 3-hydroxyacyl-[acyl-carrier-protein] dehydratase (n-C18:0), EC 4.2.1.59, 4.2.1.58, 4.2.1.60, 4.2.1.61
   R-3-Hydroxyoctadecanoyl-acyl-carrierprotein- → H2O + trans-octadec-2-enoyl-[acyl-carrier protein]  (cytosol)
   Genes: NP_414722.1 or NP_415474.1

40. b-ketoacyl synthetase (Iso-C14:0), EC 2.3.1.41
   12 H+ + 8 NADPH + 4 Malonyl-acyl-carrierprotein- + Iso-C6:0 ACP → 4 H2O + 4 CO2 + 8 NADP + 4 ACP + Iso-C14:0 ACP  (cytosol)
   Genes: NP_415613.1 or NP_416826.1

41. b-ketoacyl synthetase (Iso-C15:0), EC 2.3.1.41
   12 H+ + 8 NADPH + 4 Malonyl-acyl-carrierprotein- + Iso-C7:0 ACP → 4 H2O + 4 CO2 + 8 NADP + 4 ACP + iso-C15:0 ACP  (cytosol)
   Genes: NP_415613.1 or NP_416826.1

42. b-ketoacyl synthetase (C15:0), EC 2.3.1.41
   15 H+ + 10 NADPH + 5 Malonyl-acyl-carrierprotein- + Fatty Acid (n-C5:0 ACP) → 5 H2O + 5 CO2 + 10 NADP + 5 ACP + pentadecanoyl-ACP (n-C15:0ACP)  (cytosol)
   Genes: NP_415613.1 or NP_416826.1

43. b-ketoacyl synthetase (Iso-C16:0), EC 2.3.1.41
   15 H+ + 10 NADPH + 5 Malonyl-acyl-carrierprotein- + Iso-C6:0 ACP → 5 H2O + 5 CO2 + 10 NADP + 5 ACP + Iso-C16:0 ACP  (cytosol)
   Genes: NP_415613.1 or NP_416826.1

44. b-ketoacyl synthetase (C17:0), EC 2.3.1.41
   18 H+ + 12 NADPH + 6 Malonyl-acyl-carrierprotein- + Fatty Acid (n-C5:0 ACP) → 6 H2O + 6 CO2 + 12 NADP + 6 ACP + heptadecanoyl-ACP (n-C17:0ACP)  (cytosol)
   Genes: NP_415613.1 or NP_416826.1

45. MALONYL-ACPDECARBOX-RXN, EC 2.3.1.41
   H+ + Malonyl-acyl-carrierprotein- → CO2 + Acetyl-ACP  (cytosol)
   Genes: NP_415613.1 or NP_416826.1

46. (3R)-3-Hydroxybutanoyl-[acyl-carrier-protein] hydro-lyase, EC 4.2.1.59, 4.2.1.58, 4.2.1.60, 4.2.1.61
   (R)-3-Hydroxybutanoyl-[acyl-carrier protein] → H2O + But-2-enoyl-[acyl-carrier protein]  (cytosol)
   Genes: NP_414722.1 or NP_415474.1

47. Butyryl-[acyl-carrier protein]:malonyl-CoA C-acyltransferase(decarboxylating, oxoacyl- and enoyl-reducing), EC 1.3.1.9
   H+ + NADH + But-2-enoyl-[acyl-carrier protein] → NAD + Butyryl-ACP  (cytosol)
   Genes: NP_414579.4 or NP_416216.5 or NP_416319.1 or NP_415804.1

48. 3-hydroxyacyl-[acyl-carrier-protein] dehydratase (n-C4:0), EC 4.2.1.59, 4.2.1.58, 4.2.1.60, 4.2.1.61
   (R)-3-Hydroxyacyl-[acyl-carrier protein] ⇌ H2O + But-2-enoyl-[acyl-carrier protein]  (cytosol)
   Genes: NP_414722.1 or NP_415474.1

49. (3R)-3-Hydroxybutanoyl-[acyl-carrier-protein] hydro-lyase, EC 4.2.1.59, 4.2.1.58, 4.2.1.60, 4.2.1.61
   D-3-Hydroxyhexanoyl-[acp] ⇌ H2O + (2E)-Hexenoyl-[acp]  (cytosol)
   Genes: NP_414579.4 or NP_416216.5 or NP_416319.1 or NP_414722.1 or NP_415474.1

50. Hexanoyl-[acyl-carrier protein]:malonyl-CoA C-acyltransferase(decarboxylating, oxoacyl- and enoyl-reducing), EC 1.3.1.9
   H+ + NADH + (2E)-Hexenoyl-[acp] → NAD + Hexanoyl-ACP  (cytosol)
   Genes: NP_414579.4 or NP_416216.5 or NP_416319.1 or NP_415804.1

51. (3R)-3-Hydroxypalmitoyl-[acyl-carrier-protein] hydro-lyase, EC 4.2.1.59, 4.2.1.58, 4.2.1.60, 4.2.1.61
   R-3-hydroxypalmitoyl-acyl-carrierprotein- ⇌ H2O + (2E)-Hexadecenoyl-[acp]  (cytosol)
   Genes: NP_414579.4 or NP_416216.5 or NP_416319.1 or NP_414722.1 or NP_415474.1

52. Hexadecanoyl-[acyl-carrier protein]:malonyl-CoA C-acyltransferase(decarboxylating, oxoacyl- and enoyl-reducing), EC 1.3.1.9
   H+ + NADH + (2E)-Hexadecenoyl-[acp] → NAD + hexadecanoyl-acp  (cytosol)
   Genes: NP_414579.4 or NP_416216.5 or NP_416319.1 or NP_415804.1

53. trans hexadecenoyl-[acp] reductase, EC 1.3.1.9
   H+ + NADH + (2E)-Hexadecenoyl-[acp] → NAD + Palmitoyl-ACP  (cytosol)
   Genes: NP_415804.1

54. (3R)-3-Hydroxybutanoyl-[acyl-carrier-protein] hydro-lyase, EC 4.2.1.59, 4.2.1.58, 4.2.1.60, 4.2.1.61
   (R)-3-Hydroxyoctanoyl-[acyl-carrier protein] → H2O + (2E)-Octenoyl-[acp]  (cytosol)
   Genes: NP_414579.4 or NP_416216.5 or NP_416319.1 or NP_414722.1 or NP_415474.1

55. Octanoyl-[acyl-carrier protein]:malonyl-CoA C-acyltransferase(decarboxylating, oxoacyl- and enoyl-reducing), EC 1.3.1.9
   H+ + NADH + (2E)-Octenoyl-[acp] → NAD + Octanoyl-ACP  (cytosol)
   Genes: NP_414579.4 or NP_416216.5 or NP_416319.1 or NP_415804.1

56. (3R)-3-Hydroxypalmitoyl-[acyl-carrier-protein] hydro-lyase, EC 4.2.1.59, 4.2.1.58, 4.2.1.60, 4.2.1.61
   HMA ⇌ H2O + (2E)-Tetradecenoyl-[acp]  (cytosol)
   Genes: NP_414579.4 or NP_416216.5 or NP_416319.1 or NP_414722.1 or NP_415474.1

57. Tetradecanoyl-[acyl-carrier protein]:malonyl-CoA C-acyltransferase(decarboxylating, oxoacyl- and enoyl-reducing), EC 1.3.1.9
   H+ + NADH + (2E)-Tetradecenoyl-[acp] → NAD + Myristoyl-ACP  (cytosol)
   Genes: NP_414579.4 or NP_416216.5 or NP_416319.1 or NP_415804.1

58. acyl-[acyl-carrier-protein]:NAD+ oxidoreductase, EC 1.3.1.9
   H+ + NADH + trans-2,3-Dehydroacyl-[acyl-carrier protein] → NAD + Acyl-[acyl-carrier protein]  (cytosol)
   Genes: NP_415804.1

59. S-Adenosyl-L-methionine:unsaturated-phospholipid methyltransferase (cyclizing), EC 2.1.1.79
   S-Adenosyl-L-methionine + Phospholipid olefinic fatty acid → H+ + S-Adenosyl-homocysteine + Phospholipid cyclopropane fatty acid  (cytosol)
   Genes: NP_416178.1

60. (3R)-3-Hydroxypalmitoyl-[acyl-carrier protein] hydro-lyase, EC 4.2.1.59, 4.2.1.58, 4.2.1.60, 4.2.1.61
   R-3-hydroxypalmitoyl-acyl-carrierprotein- ⇌ H2O + 2-Hexadecenoyl-[acyl-carrier protein]  (cytosol)
   Genes: NP_414722.1 or NP_415474.1

61. rxn07579, EC 1.3.1.9
   H+ + NADH + (2E)-Octadecenoyl-[acp] → NAD + Stearoyl-[acyl-carrier protein]  (cytosol)
   Genes: NP_415804.1

62. cyclopropane fatty acid synthase (Phosphatidylethanolamine, n-C16:0), EC 2.1.1.79
   2 S-Adenosyl-L-methionine + phosphatidylethanolamine dihexadec-9enoyl → 3 H+ + 2 S-Adenosyl-homocysteine + cyclopropane phosphatidylethanolamine dihexadec-9,10-cyclo-anoyl  (cytosol)
   Genes: NP_416178.1

63. cyclopropane fatty acid synthase (Phosphatidylglycerol, n-C16:0), EC 2.1.1.79
   2 S-Adenosyl-L-methionine + Phosphatidylglycerol dihexadec-9-enoyl → 2 H+ + 2 S-Adenosyl-homocysteine + cyclopropane phosphatidylglycerol dihexadec-9,10-cyclo-anoyl  (cytosol)
   Genes: NP_416178.1

64. cyclopropane fatty acid synthase (Phosphatidylethanolamine, n-C18:0), EC 2.1.1.79
   2 S-Adenosyl-L-methionine + phosphatidylethanolamine dioctadec-11-enoyl → 3 H+ + 2 S-Adenosyl-homocysteine + cyclopropane phosphatidylethanolamine dioctadec-11,12-cyclo-anoyl  (cytosol)
   Genes: NP_416178.1

65. cyclopropane fatty acid synthase (Phosphatidylglycerol, n-C18:0), EC 2.1.1.79
   2 S-Adenosyl-L-methionine + Phosphatidylglycerol dioctadec-11-enoyl → 2 H+ + 2 S-Adenosyl-homocysteine + cyclopropane phosphatidylglycerol dioctadec-11,12-cyclo-anoyl  (cytosol)
   Genes: NP_416178.1

66. 6-O-mycolyl-trehalose-6-phosphatase, EC 3.1.3.12
   H2O + 6-O-mycolyl-trehalose-6-phosphate-c0 → Phosphate + alpha,alpha'-Trehalose 6-mycolate  (cytosol)
   Genes: NP_416411.1

67. 6-O-cis-methoxy-mycolyl-trehalose-6-phosphatase, EC 3.1.3.12
   H2O + 6-O-cis-methoxy-mycolyl-trehalose 6-phosphate → Phosphate + trehalose-cis-methoxy-mono-mycolate  (cytosol)
   Genes: NP_416411.1

68. 6-O-trans-methoxy-mycolyl-trehalose-6-phosphatase, EC 3.1.3.12
   H2O + 6-O-trans-methoxy-mycolyl-trehalose 6-phosphate → Phosphate + trehalose-trans-methoxy-mono-mycolate  (cytosol)
   Genes: NP_416411.1

69. 6-O-cis-keto-mycolyl-trehalose-6-phosphatase, EC 3.1.3.12
   H2O + 6-O-cis-keto-mycolyl-trehalose 6-phosphate → Phosphate + trehalose-cis-keto-mono-mycolate  (cytosol)
   Genes: NP_416411.1

70. 6-O-trans-keto-mycolyl-trehalose-6-phosphatase, EC 3.1.3.12
   H2O + 6-O-trans-keto-mycolyl-trehalose 6-phosphate → Phosphate + trehalose-trans-keto-mono-mycolate  (cytosol)
   Genes: NP_416411.1

Subsystem: mycolate biosynthesis